Pathway: ABC transporters - Mycobacterium tuberculosis H37Ra
KEGG pathway mra02010
Organism: Mycobacterium tuberculosis H37Ra (Prokaryotes > Bacteria > Actinomycetota > Mycobacterium)
The steps and any description are KEGG's general ones. This genome's genes are matched to them by orthology.
Class: Environmental Information Processing > Membrane transport

## Interactions and regulation (reference wiring, genes placed by orthology)
- Key: -> activation, -| inhibition, => induced expression, =| repressed expression, --- binding, -+- dissociation, ..> indirect effect, -/- lost interaction, ... state change.
- Sulfate/Thiosulfate is linked to the complex of cysA1 + cysW + cysT (relation type not given)
- Orthophosphate is linked to the complex of phoT/pstB + pstA1/pstA2 + pstC2/pstC1 + pstS3/pstS2/pstS1 (relation type not given)
- Lipopolysaccharide is linked to the complex of rfbE + rfbD (relation type not given)
- Molybdate is linked to the complex of modC + modB + modA (relation type not given)
- Ciprofloxacin/Norfloxacin/Moxifloxacin is linked to the complex of MRA_2716 [fluoroquinolone transport system ATP-binding protein] + MRA_2715 [fluoroquinolone transport system permease protein] + MRA_2714 [fluoroquinolone transport system permease protein] (relation type not given)
- Maltose/Maltodextrin is linked to sugC/MRA_2053 [msmX] (relation type not given)
- Betaine/Choline/L-Proline is linked to the complex of proV + proZ/proW + proX (relation type not given)
- Galactose oligosaccharide/Cyclomaltodextrin/Maltodextrin is linked to sugC/MRA_2053 [msmX] (relation type not given)
- Melibiose/Raffinose/Isomaltotriose is linked to sugC/MRA_2053 [msmX] (relation type not given)
- Mannitol/D-Sorbitol is linked to sugC/MRA_2053 [msmX] (relation type not given)
- Sucrose/Maltose/alpha,alpha-Trehalose is linked to sugC/MRA_2053 [msmX] (relation type not given)
- Oligopeptide is linked to the complex of dppD + dppC + dppB + dppA (relation type not given)
- alpha,alpha-Trehalose/Maltose is linked to the complex of sugB + sugA + lpqY (relation type not given)
- Glutathione is linked to the complex of oppD + oppC + oppB + oppA (relation type not given)
- Cellobiose is linked to sugC/MRA_2053 [msmX] (relation type not given)
- alpha-1,5-L-Arabinobiose/alpha-1,5-L-Arabinotriose/alpha-1,5-L-Arabinotetraose is linked to sugC/MRA_2053 [msmX] (relation type not given)
- Chitobiose is linked to sugC/MRA_2053 [msmX] (relation type not given)
- Phospholipid is linked to the complex of mkl + yrbE1A group (yrbE1A, yrbE1B, yrbE2A, yrbE2B, yrbE3A, yrbE3B, yrbE4B, yrbE4A) + mce1A group (mce1A, mce1B, mce1C, mce1D, lprK, mce1F, mce2A, mce2B, mce2C, mce2D, lprL, mce2F, mce3A, mce3B, mce3C, mce3D, lprM, mce3F, mce4F, lprN, mce4D, mce4C, mce4B, mce4A) (relation type not given)
- D-Glucose/D-Mannose is linked to sugC/MRA_2053 [msmX] (relation type not given)
- Biotin is linked to MRA_2345 [ecfT] (relation type not given)
- sn-Glycerol 3-phosphate is linked to the complex of ugpC + ugpE + ugpA + ugpB (relation type not given)

## Genes
- subI (MRA_2424): sulfate ABC transporter substrate-binding protein [K23163]
- cysT (MRA_2423): sulfate ABC transporter permease protein CysT [K02046]
- cysW (MRA_2422): sulfate ABC transporter permease protein CysW [K02047]
- cysA1 (MRA_2421): sulfate ABC transporter ATP-binding protein CysA1 [K02045; EC 7.3.2.3]
- modA (MRA_1868): molybdate ABC transporter substrate-binding protein [K02020]
- modB (MRA_1869): molybdate ABC transporter permease protein [K02018]
- modC (MRA_1870): molybdate ABC transporter ATP-binding protein [K02017; EC 7.3.2.5]
- proX (MRA_3797): amino acid ABC transporter substrate-binding protein [K05845]
- proZ (MRA_3794): amino acid ABC transporter permease protein [K05846]
- proW (MRA_3795): amino acid ABC transporter permease protein [K05846]
- proV (MRA_3796): amino acid ABC transporter ATP-binding protein [K05847; EC 7.6.2.9]
- sugC (MRA_1247): sugar ABC transporter ATP-binding protein SugC [K10112; EC 7.5.2.-]
- MRA_2053: sugar ABC transporter ATP-binding protein [K10112; EC 7.5.2.-]
- lpqY (MRA_1244): sugar ABC transporter substrate-binding protein [K10236]
- sugA (MRA_1245): sugar ABC transporter permease protein SugA [K10237]
- sugB (MRA_1246): sugar ABC Transporter permease protein SugB [K10238]
- mce1A (MRA_0177): MCE-family protein Mce1A [K02067]
- mce1B (MRA_0178): MCE-family protein Mce1B [K02067]
- mce1C (MRA_0179): MCE-family protein Mce1C [K02067]
- mce1D (MRA_0180): MCE-family protein Mce1D [K02067]
- lprK (MRA_0181): MCE-family lipoprotein LprK [K02067]
- mce1F (MRA_0182): MCE-family protein Mce1F [K02067]
- mce2A (MRA_0596): MCE-family protein Mce2A [K02067]
- mce2B (MRA_0597): MCE-family protein Mce2B [K02067]
- mce2C (MRA_0599): MCE-family protein Mce2C [K02067]
- mce2D (MRA_0600): MCE-family protein Mce2D [K02067]
- lprL (MRA_0601): MCE-family lipoprotein LprL [K02067]
- mce2F (MRA_0602): MCE-family protein Mce2F [K02067]
- mce3A (MRA_1977): MCE-family protein Mce3A [K02067]
- mce3B (MRA_1978): MCE-family protein Mce3B [K02067]
- mce3C (MRA_1979): MCE-family protein Mce3C [K02067]
- mce3D (MRA_1980): MCE-family protein Mce3D [K02067]
- lprM (MRA_1981): MCE-family lipoprotein LprM [K02067]
- mce3F (MRA_1982): MCE-family protein Mce3F [K02067]
- mce4F (MRA_3534): MCE-family protein Mce4F [K02067]
- lprN (MRA_3535): MCE-family lipoprotein LprN [K02067]
- mce4D (MRA_3536): MCE-family protein Mce4D [K02067]
- mce4C (MRA_3537): MCE-family protein Mce4C [K02067]
- mce4B (MRA_3538): MCE-family protein Mce4B [K02067]
- mce4A (MRA_3539): MCE-family protein Mce4A [K02067]
- yrbE1A (MRA_0175): conserved hypothetical integral membrane protein YrbE1a [K02066]
- yrbE1B (MRA_0176): conserved hypothetical integral membrane protein YrbE1b [K02066]
- yrbE2A (MRA_0594): conserved hypothetical integral membrane protein YrbE2a [K02066]
- yrbE2B (MRA_0595): conserved hypothetical integral membrane protein YrbE2b [K02066]
- yrbE3A (MRA_1975): conserved hypothetical integral membrane protein YrbE3A [K02066]
- yrbE3B (MRA_1976): conserved hypothetical integral membrane protein YrbE3b [K02066]
- yrbE4B (MRA_3540): conserved hypothetical integral membrane protein YrbE4b [K02066]
- yrbE4A (MRA_3541): conserved hypothetical integral membrane protein YrbE4a [K02066]
- mkl (MRA_0666): ribonucleotide ABC transporter ATP-binding protein Mkl [K02065]
- ugpB (MRA_2856): Sn-glycerol-3-phosphate ABC transporter substrate-binding protein UspB [K05813]
- ugpA (MRA_2858): Sn-glycerol-3-phosphate ABC transporter permease protein UgpA [K05814]
- ugpE (MRA_2857): Sn-glycerol-3-phosphate ABC transporter permease protein UgpE [K05815]
- ugpC (MRA_2855): Sn-glycerol-3-phosphate ABC transporter ATP-binding protein UgpC [K05816; EC 7.6.2.10]
- pstS3 (MRA_0936): phosphate ABC transporter substrate-binding protein PstS3 [K02040]
- pstS2 (MRA_0940): phosphate ABC transporter substrate-binding protein PstS2 [K02040]
- pstS1 (MRA_0942): phosphate ABC transporter substrate-binding protein PstS1 [K02040]
- pstC2 (MRA_0937): phosphate ABC transporter permease protein PstC2 [K02037]
- pstC1 (MRA_0943): phosphate ABC transporter permease protein PstC1 [K02037]
- pstA1 (MRA_0938): phosphate ABC transporter permease protein PstA1 [K02038]
- pstA2 (MRA_0944): phosphate ABC transporter permease protein PstA2 [K02038]
- phoT (MRA_0830): phosphate ABC transporter ATP-binding protein PhoT [K02036; EC 7.3.2.1]
- pstB (MRA_0941): phosphate ABC transportert ATP-binding protein PstB [K02036; EC 7.3.2.1]
- dppA (MRA_3700): peptide ABC transporter permease protein [K15580]
- dppB (MRA_3699): peptide ABC transporter permease protein [K15581]
- dppC (MRA_3698): peptide ABC transporter permease protein [K15582]
- dppD (MRA_3697): peptide ABC transporter ATP-binding protein [K10823, K15583]
- oppA (MRA_1288): peptide ABC transporter substrate-binding protein [K13889]
- oppB (MRA_1291): peptide ABC transporter permease protein [K13890]
- oppC (MRA_1290): peptide ABC transporter permease protein [K13891]
- oppD (MRA_1289): peptide ABC transporter ATP-binding protein [K13892]
- MRA_2345: cobalt ABC transporter permease protein CbiQ [K16785]
- rfbD (MRA_3823): O-antigen/lipopolysaccharide ABC transporter permease protein RfbD [K09690]
- rfbE (MRA_3821): O-antigen/lipopolysaccharide ABC transporter ATP-binding protein RfbE [K09691; EC 7.5.2.14]
- MRA_2714: antibiotic ABC transporter permease protein [K16905]
- MRA_2715: antibiotic ABC transporter permease protein [K16906]
- MRA_2716: antibiotic ABC transporter ATP-binding protein [K16907; EC 7.6.2.-]
- ftsX (MRA_3133): cell division protein FtsX [K09811]
- ftsE (MRA_3134): cell division ATP-binding protein [K09812]
- MRA_1356: drugs ABC transporter ATP-binding protein [K14698; EC 7.-.-.-]
- MRA_1357: drugs ABC transporter ATP-binding protein [K14699; EC 7.-.-.-]
- MRA_0202: drugs ABC transporter ATP-binding protein [K18894]
- MRA_1281: drugs ABC transporter ATP-binding protein [K18887]
- cydC (MRA_1630): component linked with the assembly of cytochrome' ABC transporter ATP-binding protein CydC [K16012]
- cydD (MRA_1631): component linked with the assembly of cytochrome' ABC transporter ATP-binding protein CydD [K16013]
- MRA_1831: ABC transporter ATP-binding protein [K02471]
